Exchange and demand reactions in Bacteroides ovatus
Subsystem of 28116.0 (lanl/friendlyNets), a genome-scale metabolic model of Bacteroides ovatus. It holds 70 reactions.

Boundary reactions, extracellular space, both ways: H+; Adenosine; Fumarate; Succinate; Pb; Deoxyuridine; PPi; L-Proline; Na+; Cd2+; Cbl; Inosine; H2O; Cytidine; Cu2+; Thymidine; chromate; NH3; K+; Phosphate; Deoxyadenosine; Zn2+; Uridine; Deoxycytidine; Dulcose; Spermidine; Xylose; Butyro-betaine; Deoxyguanosine; Putrescine; Glucuronate; XAN; Deoxyinosine; D-Galacturonate; Fe2+; L-Lactate; BET; Mn2+; Co2+; Guanosine; ARSENOBETAINE; Cl-; Hg2+; D-Malate; crotonobetaine; Mg; L-Fucose; Sulfate; BIOT; Vitamin B12; Uracil; L-Rhamnose; CELB; L-Lysine; Adenine; Calomide; Oxalate; Formate; fe3; O2; Methanol; CO2.

Boundary reactions, cytosol, leaves the system: S-Adenosyl-4-methylthio-2-oxobutanoate; Biomass; glycogen(n-1).

Boundary reactions, extracellular space, enters the system: Thiamin; GSH; Ca2+; Heme; 1,2-Diacyl-sn-glycerol dioctadecanoyl.